Pathway: Methane metabolism - Streptomyces sp. TN58
KEGG pathway sttn00680
Organism: Streptomyces sp. TN58 (Prokaryotes > Bacteria > Actinomycetota > Streptomyces)
Projected from a reference pathway through KEGG orthologs, so not all of it need apply to this organism.
Class: Metabolism > Energy metabolism

Serine biosynthesis, glycerate-3P => serine (module M00020, complete in this genome)
1) 3-Phospho-D-glycerate => 3-Phosphonooxypyruvate. 3-Phospho-D-glycerate + NAD+ <=> 3-Phosphonooxypyruvate + NADH + H+ (R01513, EC 1.1.1.95). Catalysed by D-3-phosphoglycerate dehydrogenase / 2-oxoglutarate reductase: BSL84_23650.
2) 3-Phosphonooxypyruvate => O-Phospho-L-serine. O-Phospho-L-serine + 2-Oxoglutarate <=> 3-Phosphonooxypyruvate + L-Glutamate (R04173, EC 2.6.1.52). Catalysed by phosphoserine aminotransferase: BSL84_14705.
3) O-Phospho-L-serine => L-Serine. O-Phospho-L-serine + H2O <=> L-Serine + Orthophosphate (R00582, EC 3.1.3.3). Catalysed by phosphoserine phosphatase: BSL84_07855, BSL84_18050.

F420 biosynthesis, archaea (module M00378, partly present)
1) 5-Amino-6-(1-D-ribitylamino)uracil => 5-Amino-5-(4-hydroxybenzyl)-6-(D-ribitylimino)-5,6-dihydrouracil. 5-Amino-6-(1-D-ribitylamino)uracil + L-Tyrosine + S-Adenosyl-L-methionine <=> 5-Amino-5-(4-hydroxybenzyl)-6-(D-ribitylimino)-5,6-dihydrouracil + Iminoglycine + L-Methionine + 5'-Deoxyadenosine (R12161, EC 2.5.1.147). Catalysed by FO synthase: fbiC (BSL84_14230).
2) 5-Amino-5-(4-hydroxybenzyl)-6-(D-ribitylimino)-5,6-dihydrouracil => 7,8-Didemethyl-8-hydroxy-5-deazariboflavin. 5-Amino-5-(4-hydroxybenzyl)-6-(D-ribitylimino)-5,6-dihydrouracil + S-Adenosyl-L-methionine <=> 7,8-Didemethyl-8-hydroxy-5-deazariboflavin + Ammonia + L-Methionine + 5'-Deoxyadenosine (R12162, EC 4.3.1.32). Catalysed by FO synthase: fbiC.
3) New starting compound: (2S)-2-Phospholactate => (2S)-Lactyl-2-diphospho-5'-guanosine. (2S)-2-Phospholactate + GTP <=> (2S)-Lactyl-2-diphospho-5'-guanosine + Diphosphate (R09397, EC 2.7.7.68). Catalysed by 2-phospho-L-lactate/phosphoenolpyruvate guanylyltransferase: BSL84_23880.
4) (2S)-Lactyl-2-diphospho-5'-guanosine + 7,8-Didemethyl-8-hydroxy-5-deazariboflavin => Coenzyme F420-0. 7,8-Didemethyl-8-hydroxy-5-deazariboflavin + (2S)-Lactyl-2-diphospho-5'-guanosine <=> Coenzyme F420-0 + GMP (R09398, EC 2.7.8.28). Catalysed by LPPG:FO 2-phospho-L-lactate transferase: BSL84_13010.
5) Coenzyme F420-0 => Coenzyme F420-1. Coenzyme F420-0 + GTP + L-Glutamate <=> Coenzyme F420-1 + GDP + Orthophosphate (R09399, EC 6.3.2.31). Catalysed by dehydro coenzyme F420 reductase / coenzyme F420-0:L-glutamate ligase / coenzyme F420-1:gamma-L-glutamate ligase: BSL84_13015.
6) Coenzyme F420-1 => Coenzyme F420. Coenzyme F420-1 + GTP + L-Glutamate <=> Coenzyme F420 + GDP + Orthophosphate (R09400, EC 6.3.2.34). Catalysed by dehydro coenzyme F420 reductase / coenzyme F420-0:L-glutamate ligase / coenzyme F420-1:gamma-L-glutamate ligase: BSL84_13015.

Formaldehyde assimilation, ribulose monophosphate pathway (module M00345, partly present)
1) D-Ribulose 5-phosphate + Formaldehyde => D-arabino-Hex-3-ulose 6-phosphate. Reaction R05338. No gene is listed for this step.
2) D-arabino-Hex-3-ulose 6-phosphate => D-Fructose 6-phosphate. Reaction R05339. No gene is listed for this step.
3) D-Fructose 6-phosphate => D-Fructose 1,6-bisphosphate. ATP + D-Fructose 6-phosphate <=> ADP + D-Fructose 1,6-bisphosphate (R00756, EC 2.7.1.11). Catalysed by ATP-dependent phosphofructokinase / diphosphate-dependent phosphofructokinase: BSL84_04940, BSL84_09315, BSL84_23220.
4) D-Fructose 1,6-bisphosphate <=> D-Glyceraldehyde 3-phosphate. D-Fructose 1,6-bisphosphate <=> Glycerone phosphate + D-Glyceraldehyde 3-phosphate (R01068, EC 4.1.2.13). Catalysed by fructose-bisphosphate aldolase, class II: BSL84_03440, BSL84_16860.

Further reactions
- Glycine => L-Serine. 5,10-Methylenetetrahydrofolate + Glycine + H2O <=> Tetrahydrofolate + L-Serine (R00945, EC 2.1.2.1). Catalysed by glycine hydroxymethyltransferase: glyA (BSL84_04045), glyA (BSL84_20545), BSL84_22935, BSL84_23425.
- 2-Phospho-D-glycerate <=> Phosphoenolpyruvate. 2-Phospho-D-glycerate <=> Phosphoenolpyruvate + H2O (R00658, EC 4.2.1.11). Catalysed by enolase 1/2/3: BSL84_13340.
- Phosphoenolpyruvate => Oxaloacetate. Orthophosphate + Oxaloacetate <=> H2O + Phosphoenolpyruvate + CO2 (R00345, EC 4.1.1.31). Catalysed by phosphoenolpyruvate carboxylase: BSL84_13475.
- Oxaloacetate => (S)-Malate. (S)-Malate + NAD+ <=> Oxaloacetate + NADH + H+ (R00342, EC 1.1.1.37). Catalysed by malate dehydrogenase: BSL84_20495.
- Acetate <=> Acetyl phosphate. ATP + Acetate <=> ADP + Acetyl phosphate (R00315, EC 2.7.2.1). Catalysed by acetate kinase: BSL84_23210.
- Acetyl phosphate <=> Acetyl-CoA. Acetyl-CoA + Orthophosphate <=> CoA + Acetyl phosphate (R00230, EC 2.3.1.8). Catalysed by phosphate acetyltransferase: BSL84_23215.
- Acetate <=> Acetyl-CoA. ATP + Acetate + CoA <=> AMP + Diphosphate + Acetyl-CoA (R00235, EC 6.2.1.1). Catalysed by acetyl-CoA synthetase: BSL84_16570, BSL84_26965.
- (2R)-3-Sulfolactate => 3-Sulfopyruvate. (2R)-3-Sulfolactate + NAD+ <=> 3-Sulfopyruvate + NADH + H+ (R07136, EC 1.1.1.37). Catalysed by malate dehydrogenase: BSL84_20495.
- D-Fructose 1,6-bisphosphate => D-Fructose 6-phosphate. D-Fructose 1,6-bisphosphate + H2O <=> D-Fructose 6-phosphate + Orthophosphate (R00762, EC 3.1.3.11). Catalysed by fructose-1,6-bisphosphatase II: BSL84_21565.
- L-Serine => 5,10-Methylenetetrahydromethanopterin. L-Serine + 5,6,7,8-Tetrahydromethanopterin <=> 5,10-Methylenetetrahydromethanopterin + Glycine + H2O (R09099, EC 2.1.2.1). Catalysed by glycine hydroxymethyltransferase: glyA, BSL84_22935, BSL84_23425.
- 2-Phospho-D-glycerate <=> 3-Phospho-D-glycerate (R01518, EC 5.4.2.11). Catalysed by 2,3-bisphosphoglycerate-dependent phosphoglycerate mutase: BSL84_15230.
- Phosphoenolpyruvate => Enolpyruvoyl-2-diphospho-5'-guanosine. Phosphoenolpyruvate + GTP <=> Enolpyruvoyl-2-diphospho-5'-guanosine + Diphosphate (R12646, EC 2.7.7.105). Catalysed by 2-phospho-L-lactate/phosphoenolpyruvate guanylyltransferase: BSL84_23880.
- Enolpyruvoyl-2-diphospho-5'-guanosine + 7,8-Didemethyl-8-hydroxy-5-deazariboflavin => Dehydro coenzyme F420-0. Enolpyruvoyl-2-diphospho-5'-guanosine + 7,8-Didemethyl-8-hydroxy-5-deazariboflavin <=> GMP + Dehydro coenzyme F420-0 (R12648, EC 2.7.8.28). Catalysed by LPPG:FO 2-phospho-L-lactate transferase: BSL84_13010.
- Dehydro coenzyme F420-0 => Coenzyme F420-0. Coenzyme F420-0 + FMN <=> Dehydro coenzyme F420-0 + Reduced FMN (R12720, EC 1.3.8.17). Catalysed by dehydro coenzyme F420 reductase / coenzyme F420-0:L-glutamate ligase / coenzyme F420-1:gamma-L-glutamate ligase: BSL84_13015.
- Formate => CO2. Formate + NAD+ <=> H+ + CO2 + NADH (R00519, EC 1.17.1.9). Catalysed by formate dehydrogenase subunit gamma: BSL84_17180.
- S-(Hydroxymethyl)glutathione => S-Formylglutathione. S-(Hydroxymethyl)glutathione + NAD+ <=> S-Formylglutathione + NADH + H+ (R06983, EC 1.1.1.284). Catalysed by S-(hydroxymethyl)glutathione dehydrogenase / alcohol dehydrogenase: BSL84_07325, BSL84_10215.

Modules complete in this genome
- Serine biosynthesis, glycerate-3P => serine (M00020)
